Pathway: Nicotinate and nicotinamide metabolism - Campylobacter fetus subsp. fetus 82-40
KEGG pathway cff00760
Organism: Campylobacter fetus subsp. fetus 82-40 (Prokaryotes > Bacteria > Campylobacterota > Campylobacter)
Genes are placed on KEGG's reference pathway by orthology. The organism may not use every step.
Class: Metabolism > Metabolism of cofactors and vitamins

NAD biosynthesis, aspartate => quinolinate => NAD (module M00115, partly present):
1. L-Aspartate => Iminoaspartate. Reaction R00481 or R07410 or R07407. No gene is listed for this step.
2. Iminoaspartate => Quinolinate. Quinolinate + 2 H2O + Orthophosphate <=> Iminoaspartate + Glycerone phosphate (R04292, EC 2.5.1.72). Catalysed by quinolinate synthase: nadA (CFF8240_0757).
3. Quinolinate => Nicotinate D-ribonucleotide. Nicotinate D-ribonucleotide + Diphosphate + CO2 <=> Quinolinate + 5-Phospho-alpha-D-ribose 1-diphosphate (R03348, EC 2.4.2.19). Catalysed by nicotinate-nucleotide pyrophosphorylase (carboxylating): nadC (CFF8240_0821).
4. Nicotinate D-ribonucleotide <=> Deamino-NAD+. ATP + Nicotinate D-ribonucleotide <=> Diphosphate + Deamino-NAD+ (R03005, EC 2.7.7.18). Catalysed by nicotinate-nucleotide adenylyltransferase: nadD (CFF8240_1430).
5. Deamino-NAD+ => NAD+. ATP + Deamino-NAD+ + Ammonia <=> AMP + Diphosphate + NAD+ (R00189, EC 6.3.1.5). Catalysed by NAD+ synthase: nadE (CFF8240_1078).

Further reactions:
* Succinate semialdehyde => Succinate. Succinate semialdehyde + NAD+ + H2O <=> Succinate + NADH + H+ (R00713, EC 1.2.1.16). Catalysed by succinate-semialdehyde dehydrogenase / glutarate-semialdehyde dehydrogenase: CFF8240_0917.
* Succinate semialdehyde => Succinate. Succinate semialdehyde + NADP+ + H2O <=> Succinate + NADPH + H+ (R00714, EC 1.2.1.16, 1.2.1.79). Catalysed by succinate-semialdehyde dehydrogenase / glutarate-semialdehyde dehydrogenase: CFF8240_0917.
* Nicotinate D-ribonucleotide => Nicotinate D-ribonucleoside. Nicotinate D-ribonucleotide + H2O <=> Nicotinate D-ribonucleoside + Orthophosphate (R03346, EC 3.1.3.5). Catalysed by 5'/3'-nucleotidase: surE (CFF8240_0325); 5'-nucleotidase / UDP-sugar diphosphatase: CFF8240_1753.
* Nicotinamide D-ribonucleotide <=> NAD+. ATP + Nicotinamide D-ribonucleotide <=> Diphosphate + NAD+ (R00137, EC 2.7.7.18). Catalysed by nicotinate-nucleotide adenylyltransferase: nadD.
* NAD+ => NADP+. ATP + NAD+ <=> ADP + NADP+ (R00104, EC 2.7.1.23). Catalysed by NAD+ kinase: CFF8240_1195.
* Nicotinamide D-ribonucleotide <=> Nicotinamide. Nicotinamide D-ribonucleotide + Diphosphate <=> Nicotinamide + 5-Phospho-alpha-D-ribose 1-diphosphate (R01271, EC 2.4.2.12). Catalysed by nicotinamide phosphoribosyltransferase: CFF8240_0022.
* Nicotinamide D-ribonucleotide => Nicotinate D-ribonucleotide. Nicotinamide D-ribonucleotide + H2O <=> Nicotinate D-ribonucleotide + Ammonia (R02322, EC 3.5.1.42). Catalysed by nicotinamide-nucleotide amidase: CFF8240_0608.
* Nicotinamide D-ribonucleotide => Nicotinamide-beta-riboside. Nicotinamide D-ribonucleotide + H2O <=> Nicotinamide-beta-riboside + Orthophosphate (R02323, EC 3.1.3.5). Catalysed by 5'/3'-nucleotidase: surE; 5'-nucleotidase / UDP-sugar diphosphatase: CFF8240_1753.
